Cysteine and methionine metabolism in [Clostridium] scindens 1 (metagenomic species pangenome msp_0193)
Subsystem of Gut microbiome atlas model msp_0193, a genome-scale metabolic model of [Clostridium] scindens 1 (metagenomic species pangenome msp_0193). It holds 31 reactions.
The model file names no subsystems; reactions are grouped by the subsystem or pathway that their identifiers have in BiGG, VMH, KEGG or MetaCyc, so a group may be only a fragment of its pathway.

- Acetyl-CoA + L-Serine → CoA + O-Acetyl-L-serine in the cytosol. serine O-acetyltransferase (EC 2.3.1.30), no gene assigned.
- H2S + O-Acetyl-L-serine → Acetate + H+ + L-Cysteine in the cytosol. O3-Acetyl-L-serine acetate-lyase (adding hydrogen sulfide) (EC 2.5.1.47, 2.5.1.65, 4.2.99.8), no gene assigned.
- L-Cysteine + O-Acetyl-L-homoserine ⇌ Acetate + Cystathionine in the cytosol. O-Acetyl-L-homoserine succinate-lyase (adding cysteine) (EC 2.5.1.49, 4.2.99.9), no gene assigned.
- H2O + L-Cysteine → NH3 + Pyruvate + H2S in the cytosol. L-Cysteine L-homocysteine-lyase (deaminating) (EC 4.1.99.1, 4.4.1.1, 4.4.1.8), no gene assigned.
- H2O + L-Cystine ⇌ NH3 + Pyruvate + Thiocysteine in the cytosol. L-Cystine Lysteine-lyase (deaminating) (EC 4.4.1.1, 4.4.1.8), no gene assigned.
- H2S + O-Acetyl-L-homoserine → Acetate + H+ + Homocysteine in the cytosol. O-Acetyl-L-homoserine acetate-lyase (adding methanethiol) (EC 2.5.1.49, 4.2.99.8, 4.2.99.10), no gene assigned.
- Adenosine + Homocysteine → H2O + S-Adenosyl-homocysteine in the cytosol. S-Adenosyl-L-homocysteine hydrolase (EC 3.3.1.1), no gene assigned.
- H2O + S-Adenosyl-homocysteine ⇌ Adenine + S-Ribosylhomocysteine in the cytosol. S-Adenosyl-L-homocysteine homocysteinylribohydrolase (EC 3.2.2.9), no gene assigned.
- H2O + 5-Methylthioadenosine ⇌ Adenine + 5-Methylthio-D-ribose in the cytosol. Methylthioadenosine methylthioribohydrolase (EC 3.2.2.16, 3.2.2.9), no gene assigned.
- Phosphate + H+ + 5-Methylthioadenosine ⇌ Adenine + methylthioribose-1-phosphate in the cytosol. 5'-Methylthioadenosine:orthophosphate (EC 2.4.2.28), no gene assigned.
- methylthioribose-1-phosphate ⇌ methylthioribulose-1-phosphate in the cytosol. 5-Methylthio-5-deoxy-D-ribose-1-phosphate ketol-isomerase (EC 5.3.1.23), no gene assigned.
- ATP + 5-Methylthio-D-ribose → ADP + methylthioribose-1-phosphate in the cytosol. ATP:S5-methyl-5-thio-D-ribose 1-phosphotransferase (EC 2.7.1.100), no gene assigned.
- 5-Methyltetrahydrofolate + Homocysteine → L-Methionine + Tetrahydrofolate in the cytosol. 5-Methyltetrahydrofolate:L-homocysteine S-methyltransferase (EC 2.1.1.13, 2.1.1.14), no gene assigned.
- H2O + ATP + L-Methionine ⇌ Phosphate + PPi + S-Adenosyl-L-methionine in the cytosol. ATP:L-methione S-adenosyltransferase (EC 2.5.1.6), no gene assigned.
- S-Adenosyl-L-methionine + DNA cytosine → S-Adenosyl-homocysteine + H+ + DNA 5-methylcytosine in the cytosol. S-Adenosyl-L-methionine:DNA (cytosine-5-)-methyltransferase (EC 2.1.1.37), no gene assigned.
- H2O + L-Methionine ⇌ NH3 + 2-Oxobutyrate + MTTL in the cytosol. L-Methionine methanethiol-lyase (deaminating) (EC 4.4.1.11), no gene assigned.
- H2S + O-Succinyl-L-homoserine → Succinate + H+ + Homocysteine in the cytosol. O-Succinyl-L-homoserine succinate-lyase (adding cysteine) (EC 2.5.1.48, 4.2.99.9, 2.5.1.-), no gene assigned.
- O2 + L-Cysteine → H+ + 3-Sulfinoalanine in the cytosol. L-Cysteine:oxygen oxidoreductase (EC 1.13.11.20), no gene assigned.
- 2-Oxoglutarate + L-Cysteine ⇌ L-Glutamate + Mercaptopyruvate in the cytosol. L-Cysteine:2-oxoglutarate aminotransferase (EC 2.6.1.3, 2.6.1.1), no gene assigned.
- 2-Oxoglutarate + L-Cysteate ⇌ L-Glutamate + 3-Sulfopyruvate in the cytosol. L-Cysteate:2-oxoglutarate aminotransferase (EC 2.6.1.1), no gene assigned.
- L-Glutamate + 3-Sulfinopyruvate → 2-Oxoglutarate + 3-Sulfinoalanine in the cytosol. 3-Sulfino-L-alanine:2-oxoglutarate aminotransferase (EC 2.6.1.1), no gene assigned.
- NADH + H+ + 3-Sulfopyruvate → NAD + (S)-3-Sulfolactate in the cytosol. (R)-2-Hydroxyacid:NAD+ oxidoreductase (EC 1.1.1.272), no gene assigned.
- NADH + H+ + 3-Sulfopyruvate → NAD + (2R)-3-Sulfolactate in the cytosol. (R)-2-hydroxyacid:NAD+ oxidoreductase (EC 1.1.1.272), no gene assigned.
- NADH + H+ + Mercaptopyruvate → NAD + 3-Mercaptolactate in the cytosol. 3-Mercaptolactate:NAD+ oxidoreductase (EC 1.1.1.27), no gene assigned.
- Sulfite + Mercaptopyruvate → Pyruvate + H+ + H2S2O3 in the cytosol. 3-Mercaptopyruvate:cyanide sulfurtransferase (EC 2.8.1.2), no gene assigned.
- H2S2O3 + O-Acetyl-L-homoserine + trdrd → Acetate + Sulfite + Homocysteine + trdox in the cytosol. O-Acetyl-L-homoserine acetate-lyase (adding methanethiol) (EC 2.5.1.49), no gene assigned.
- L-Serine ⇌ H2O + Dehydroalanine in the cytosol. L-Serine hydro-lyase (deaminating) (EC 4.3.1.17), no gene assigned.
- Acetyl-CoA + L-Homoserine → CoA + O-Acetyl-L-homoserine in the cytosol. Acetyl-CoA:L-homoserine O-acetyltransferase (EC 2.3.1.31), no gene assigned.
- Succinyl-CoA + L-Homoserine → CoA + O-Succinyl-L-homoserine in the cytosol. Succinyl-CoA:L-homoserine O-succinyltransferase (EC 2.3.1.46), no gene assigned.
- H2O + O-Succinyl-L-homoserine → NH3 + Succinate + H+ + 2-Oxobutyrate in the cytosol. O-Succinyl-L-homoserine succinate-lyase (adding cysteine) (EC 2.5.1.48, 4.2.99.9), no gene assigned.
- H2O + L-Cysteate → NH3 + Pyruvate + Sulfite in the cytosol. L-cysteate bisulfite-lyase (deaminating) (EC 4.4.1.25), no gene assigned.